Reactions with no subsystem in an organism or community that the file does not name (part 1 of 5)
Subsystem of bin_018 (David-Lee86/min-com-choc), a genome-scale metabolic model of an organism or community that the file does not name. It holds 794 reactions and 699 genes.

1. RXN0-5244-yeast
   ubiquinone-6 + 2 H+ + 2 e- => ubiquinol-6  (cytosol)

2. UDPglucose:N-acylsphingosine D-glucosyltransferase
   UDP-α-D-glucose + a sphingosine ceramide => a β-D-glucosyl-N-acylsphingosine + UDP + H+  (cytosol)
   Genes: bin_018_contig29_3694_4203_-

3. RXN-18510
   roseoflavin + ATP => roseoflavin 5'-phosphate + ADP + H+  (cytosol)
   Genes: bin_018_contig152_53935_54651_-

4. RXN-18511
   roseoflavin 5'-phosphate + ATP + H+ => roseoflavin adenine dinucleotide + diphosphate  (cytosol)
   Genes: bin_018_contig152_53935_54651_-

5. RXN-18272
   UDP-α-D-glucose + a ceramide => a glucosylceramide + UDP + H+  (cytosol)
   Genes: bin_018_contig29_3694_4203_-

6. RXN-7793
   UDP-α-D-glucose + a dihydroceramide <=> a β-D-glucosyl-N-acylsphinganine + UDP + H+  (cytosol)
   Genes: bin_018_contig29_3694_4203_-

7. ATP:L-xylulose 5-phosphotransferase
   L-xylulose + ATP <=> H+ + L-xylulose 5-phosphate + ADP  (cytosol)
   Genes: (bin_018_contig177_12843_13463_+) or (bin_018_contig177_12275_12907_+)

8. RXN-17362
   a [prolipoprotein]-S-1,2-diacyl-sn-glyceryl-L-cysteine + H2O <=> an (S-diacyl-sn-glyceryl)-L-cysteinyl-[apolipoprotein] + a lipoprotein signal peptide  (cytosol)
   Genes: bin_018_contig152_45850_46194_-

9. endopeptidase
   a protein + H2O => 2 a peptide + 2 H+  (cytosol)
   Genes: bin_018_contig166_9260_9697_-

10. RXN-22623
   benzyl alcohol + NADP+ <=> benzaldehyde + NADPH + H+  (cytosol)
   Genes: (bin_018_contig28_8783_9055_+) or (bin_018_contig28_9134_9460_+) or (bin_018_contig28_9471_10043_+)

11. nucleoside-triphosphatase
   H2O + a nucleoside triphosphate => phosphate + a nucleoside diphosphate + H+  (cytosol)
   Genes: (bin_018_contig84_7416_7670_+) or (bin_018_contig84_7079_7393_+)

12. TRNA-NUCLEOTIDYLTRANSFERASE-RXN
   a ribonucleic acid + phosphate <=> a ribonucleic acid + a nucleoside diphosphate  (cytosol)
   Genes: bin_018_contig152_12869_13357_+

13. 2.7.7.8-RXN
   a single-stranded RNA + phosphate <=> a single-stranded RNA + a nucleoside diphosphate  (cytosol)
   Genes: (bin_018_contig38_5788_7134_+) or (bin_018_contig38_7555_7938_+) or (bin_018_contig38_7005_7589_+)

14. RXN0-6527
   a single-stranded RNA + H2O <=> 2 an rRNA fragment  (cytosol)
   Genes: (bin_018_contig196_29011_29598_-) or (bin_018_contig196_29611_29808_-)

15. Escherichia coli ribonuclease I'
   a ribonucleic acid + H2O => an [RNA]-3'-ribonucleoside-3'-phosphate + a 5'-hydroxy-ribonucleotide-3'-[RNA] + H+  (cytosol)
   Genes: (bin_018_contig196_29011_29598_-) or (bin_018_contig196_29611_29808_-)

16. RXN-19924
   a ribonucleic acid => an [RNA]-3'-ribonucleoside-2',3'-cyclophosphate + a 5'-hydroxy-ribonucleotide-3'-[RNA]  (cytosol)

17. RXN-15952
   an [RNA]-3'-ribonucleoside-2',3'-cyclophosphate + H2O => an [RNA]-3'-ribunucleoside-2'-phosphate + H+  (cytosol)
   Genes: bin_018_contig62_9515_10135_+

18. RXN-17911
   an [RNA]-3'-ribonucleoside-2',3'-cyclophosphate + H2O => an [RNA]-3'-ribonucleoside-3'-phosphate + H+  (cytosol)

19. L-idonate 2-dehydrogenase
   L-idonate + NADP+ => 5-dehydro-D-gluconate + NADPH + H+  (cytosol)
   Genes: (bin_018_contig193_9047_9577_-) or (bin_018_contig193_8584_9033_-)

20. Pyrophosphate phosphohydrolase
   H2O + diphosphate => H+ + 2 phosphate  (cytosol)
   Genes: bin_018_contig12_14600_15253_+

21. KETOGLUTREDUCT-RXN
   (R)-2-hydroxyglutarate + NAD+ <=> 2-oxoglutarate + NADH + H+  (cytosol)
   Genes: (bin_018_contig28_8783_9055_+) or (bin_018_contig28_9134_9460_+) or (bin_018_contig28_9471_10043_+)

22. (S)-alpha-hydroxyglutarate dehydrogenase
   (S)-2-hydroxyglutarate + NAD+ <=> 2-oxoglutarate + NADH + H+  (cytosol)
   Genes: (bin_018_contig28_8783_9055_+) or (bin_018_contig28_9134_9460_+) or (bin_018_contig28_9471_10043_+)

23. L-glutamate:NAD+ oxidoreductase (transaminating)
   L-glutamine + 2-oxoglutarate + NADH + H+ => 2 L-glutamate + NAD+  (cytosol)
   Genes: (bin_018_contig97_5284_5814_-) or (bin_018_contig97_3452_4081_-) or (bin_018_contig97_766_1917_-) or (bin_018_contig97_2713_3654_-) or (bin_018_contig97_78_773_-) or (bin_018_contig97_1950_2753_-) or (bin_018_contig97_506_676_-) or (bin_018_contig97_4081_4305_-)

24. RXN-20406
   L-glutamate + L-alanine + ATP => γ-L-glutamyl-D-alanine + ADP + phosphate + H+  (cytosol)
   Genes: (bin_018_contig192_26679_27164_-) or (bin_018_contig192_27277_27534_-) or (bin_018_contig192_26157_26474_-)

25. RXN-20407
   glycine + γ-L-glutamyl-D-alanine + ATP => norophthalmate + ADP + phosphate + H+  (cytosol)
   Genes: bin_018_contig102_1041_1961_+

26. RXN-20400
   L-glutamate + (S)-2-aminobutanoate + ATP => γ-L-glutamyl-(S)-2-aminobutanoate + ADP + phosphate + H+  (cytosol)
   Genes: (bin_018_contig192_26679_27164_-) or (bin_018_contig192_27277_27534_-) or (bin_018_contig192_26157_26474_-)

27. RXN-20401
   glycine + γ-L-glutamyl-(S)-2-aminobutanoate + ATP => ophthalmate + ADP + phosphate + H+  (cytosol)
   Genes: bin_018_contig102_1041_1961_+

28. L-Cysteate:2-oxoglutarate aminotransferase
   L-cysteate + 2-oxoglutarate <=> 3-sulfopyruvate + L-glutamate  (cytosol)
   Genes: (bin_018_contig108_4489_4929_-) or (bin_018_contig108_4996_5820_-) or (bin_018_contig108_3281_4492_-)

29. L-Aspartate:2-oxoglutarate aminotransferase
   L-aspartate + 2-oxoglutarate <=> oxaloacetate + L-glutamate  (cytosol)
   Genes: (bin_018_contig108_4489_4929_-) or (bin_018_contig108_4996_5820_-) or (bin_018_contig108_3281_4492_-)

30. L-Alanine:2-oxoglutarate aminotransferase
   2-oxoglutarate + L-alanine <=> L-glutamate + pyruvate  (cytosol)
   Genes: bin_018_contig169_5087_5302_-

31. D-fructose-6-phosphate amidotransferase
   β-D-fructofuranose 6-phosphate + L-glutamine <=> D-glucosamine 6-phosphate + L-glutamate  (cytosol)
   Genes: (bin_018_contig50_7774_8862_-) or (bin_018_contig50_8741_9076_-)

32. RXN-16424
   a phosphorylated phosphoglucosamine mutase + D-glucosamine 6-phosphate <=> glucosamine 1,6-diphosphate + a phosphoglucosamine mutase  (cytosol)

33. RXN0-7139
   glucosamine 1,6-diphosphate + a phosphoglucosamine mutase <=> α-D-glucosamine 1-phosphate + a phosphorylated phosphoglucosamine mutase  (cytosol)

34. RXN-6341
   a (6S)-5-formyltetrahydrofolate + L-glutamate + ATP => a (6S)-5-formyltetrahydrofolate + ADP + phosphate  (cytosol)
   Genes: bin_018_contig183_12297_13607_+

35. 7,8-dihydropteroate:L-glutamate ligase (ADP-forming)
   L-glutamate + 7,8-dihydropteroate + ATP => H+ + 7,8-dihydrofolate monoglutamate + phosphate + ADP  (cytosol)
   Genes: bin_018_contig183_12297_13607_+

36. RXN0-5261
   pyruvate + 2 H+ + 2 e- => (R)-lactate  (cytosol)

37. RXN-22604
   (R)-lactate + H+ <=> (R)-lactic acid  (cytosol)

38. LacR
   (R)-lactic acid <=> (S)-lactic acid  (cytosol)

39. RXN-17634
   an S-(1-hydroxy-2-oxopropyl)-[protein]-L-cysteine + H2O <=> a [protein]-L-cysteine + (R)-lactate + H+  (cytosol)
   Genes: (bin_018_contig105_10583_10858_-) or (bin_018_contig105_10767_11111_-) or (bin_018_contig162_18457_18660_+)

40. RXN-17630
   an Nω-(1-hydroxy-2-oxopropyl)-[protein]-L-arginine + H2O <=> a [protein]-L-arginine + (R)-lactate + H+  (cytosol)
   Genes: (bin_018_contig105_10583_10858_-) or (bin_018_contig105_10767_11111_-) or (bin_018_contig162_18457_18660_+)

41. (R)-lactate:ferricytochrome-c 2-oxidoreductase
   (R)-lactate + 2 an oxidized c-type cytochrome <=> pyruvate + 2 a reduced c-type cytochrome + 2 H+  (cytosol)
   Genes: (bin_018_contig182_24958_25263_+) or (bin_018_contig182_25737_26042_+) or (bin_018_contig182_25260_25550_+) or (bin_018_contig182_26155_26382_+)

42. apocytochrome c peroxidase
   hydrogen peroxide + 2 a reduced c-type cytochrome + 2 H+ => 2 H2O + 2 an oxidized c-type cytochrome  (cytosol)
   Genes: (bin_018_contig114_85_498_+) or (bin_018_contig103_7375_7707_-) or (bin_018_contig103_6771_7241_-) or (bin_018_contig86_1644_3104_+) or (bin_018_contig114_734_1255_+)

43. (S)-lactate:ferricytochrome-c 2-oxidoreductase
   (S)-lactate + 2 an oxidized c-type cytochrome => pyruvate + 2 a reduced c-type cytochrome + 2 H+  (cytosol)
   Genes: (bin_018_contig65_3298_3975_-) or (bin_018_contig155_36185_36658_+) or (bin_018_contig155_35565_36188_+) or (bin_018_contig65_3999_4586_-)

44. L-4-hydroxy-2-oxoglutarate aldolase
   (4S)-4-hydroxy-2-oxoglutarate <=> glyoxylate + pyruvate  (cytosol)
   Genes: bin_018_contig174_1647_2273_-

45. RXN-11141
   (S)-ureidoglycine + glyoxylate <=> N-carbamoyl-2-oxoglycine + glycine  (cytosol)
   Genes: (bin_018_contig96_4471_5436_-) or (bin_018_contig84_2_451_+) or (bin_018_contig96_5453_5683_-) or (bin_018_contig84_408_737_+)

46. RXN-18819
   D-ribose + glycine => norfuraneol + 2 H2O + glycine  (cytosol)

47. RXN-9560
   norfuraneol + acetaldehyde => (2E)-2-ethylidene-4-hydroxy-5-methyl-3(2H)-furanone + H2O  (cytosol)

48. RXN-9561
   norfuraneol + 1-propanal => (2E)-4-hydroxy-5-methyl-2-propylidene-3(2H)-furanone + H2O  (cytosol)

49. RXN-9559
   norfuraneol + formaldehyde => 4-hydroxy-5-methyl-2-methylene-3(2H)-furanone + H2O  (cytosol)

50. RXN-9562
   norfuraneol + 1-butanal => (2E)-2-butylidene-4-hydroxy-5-methyl-3(2H)-furanone + H2O  (cytosol)

51. RXN-15682
   3-benzyl-3,6 -bis(cysteinylglycine)- 6-(hydroxymethyl)-diketopiperazine + 2 H2O <=> 3-benzyl-3,6 -bis(cysteinyl)- 6-(hydroxymethyl)-diketopiperazine + 2 glycine  (cytosol)
   Genes: (bin_018_contig136_3547_4143_-) or (bin_018_contig136_4140_4553_-)

52. Aminoacetic acid:oxygen oxidoreductase (deaminating)
   glycine + H2O + dioxygen => glyoxylate + ammonium + hydrogen peroxide  (cytosol)
   Genes: bin_018_contig50_2216_2467_-

53. 4-hydroxy-L-threonine aldolase
   4-hydroxy-L-threonine <=> glycine + glycolaldehyde  (cytosol)
   Genes: bin_018_contig12_46614_47186_+

54. L-Allothreonine acetaldehyde-lyase
   L-allo-threonine <=> glycine + acetaldehyde  (cytosol)
   Genes: bin_018_contig12_46614_47186_+

55. alcohol dehydrogenase (quinone)
   ethanol + a ubiquinone <=> acetaldehyde + a ubiquinol  (cytosol)
   Genes: (bin_018_contig200_50639_52099_-) or (bin_018_contig200_52134_52322_-) or (bin_018_contig200_53475_54401_-) or (bin_018_contig200_52505_53452_-)

56. 1.10.2.2-RXN
   a ubiquinol [cytosol] + 2 an oxidized c-type cytochrome [extracellular] => 2 H+ [extracellular] + a ubiquinone [cytosol] + 2 a reduced c-type cytochrome [extracellular]
   Genes: (bin_018_contig103_4094_4324_+) or (bin_018_contig103_3721_4080_+)

57. CYTOCHROME-C-OXIDASE-RXN
   8 H+ [cytosol] + dioxygen [cytosol] + 4 a reduced c-type cytochrome [extracellular] => 4 H+ [extracellular] + 2 H2O [cytosol] + 4 an oxidized c-type cytochrome [extracellular]
   Genes: (bin_018_contig176_19474_19671_-) or (bin_018_contig102_3476_3874_+) or (bin_018_contig102_3163_3393_+) or (bin_018_contig102_3948_4610_+)

58. menaquinol-cytochrome c reductase
   a menaquinol [cytosol] + 2 an oxidized c-type cytochrome [extracellular] => a menaquinone [cytosol] + 2 H+ [extracellular] + 2 a reduced c-type cytochrome [extracellular]
   Genes: (bin_018_contig103_4094_4324_+) or (bin_018_contig103_3721_4080_+)

59. RXN-15740
   a menaquinone + sn-glycerol 3-phosphate => a menaquinol + glycerone phosphate  (cytosol)
   Genes: (bin_018_contig177_22051_22467_+) or (bin_018_contig177_13780_14445_+) or (bin_018_contig177_20889_21611_+) or (bin_018_contig177_21701_22039_+) or (bin_018_contig177_15132_15689_+) or (bin_018_contig177_14752_14958_+) or (bin_018_contig177_14408_14716_+)

60. RXN0-5257
   glycerone phosphate + 2 H+ + 2 e- => sn-glycerol 3-phosphate  (cytosol)

61. sn-glycerol 3-phosphate:ubiquinone oxidoreductase
   ubiquinone-6 + sn-glycerol 3-phosphate => ubiquinol-6 + glycerone phosphate  (cytosol)
   Genes: (bin_018_contig177_22051_22467_+) or (bin_018_contig177_13780_14445_+) or (bin_018_contig177_20889_21611_+) or (bin_018_contig177_21701_22039_+) or (bin_018_contig177_15132_15689_+) or (bin_018_contig177_14752_14958_+) or (bin_018_contig177_14408_14716_+)

62. sn-Glycerol-3-phosphate:NAD+ 2-oxidoreductase
   glycerone phosphate + NADH + H+ => sn-glycerol 3-phosphate + NAD+  (cytosol)

63. RXN-21405
   menaquinone-9 + sn-glycerol 3-phosphate => menaquinol-9 + glycerone phosphate  (cytosol)
   Genes: (bin_018_contig177_22051_22467_+) or (bin_018_contig177_13780_14445_+) or (bin_018_contig177_20889_21611_+) or (bin_018_contig177_21701_22039_+) or (bin_018_contig177_15132_15689_+) or (bin_018_contig177_14752_14958_+) or (bin_018_contig177_14408_14716_+)

64. RXN-21392
   2 menaquinol-9 [cytosol] + 4 H+ [cytosol] + dioxygen [cytosol] => 2 menaquinone-9 [cytosol] + 4 H+ [extracellular] + 2 H2O [cytosol]
   Genes: (bin_018_contig26_47324_47839_+) or (bin_018_contig26_47126_47317_+) or (bin_018_contig26_45892_47097_+) or (bin_018_contig26_47908_48348_+)

65. RXN-21404
   menaquinone-9 + 2 H+ + 2 e- => menaquinol-9  (cytosol)

66. RXN-21413
   menaquinone-9 [cytosol] + 2 H+ [extracellular] + 2 e- [cytosol] => menaquinol-9 [cytosol]

67. RXN-21557
   menaquinone-9 + (S)-malate => menaquinol-9 + oxaloacetate  (cytosol)
   Genes: (bin_018_contig182_27108_27635_+) or (bin_018_contig182_27772_27921_+) or (bin_018_contig182_26531_26788_+) or (bin_018_contig182_26825_27085_+)

68. RXNI-3
   (S)-malate + a menaquinone <=> oxaloacetate + a menaquinol  (cytosol)
   Genes: (bin_018_contig182_27108_27635_+) or (bin_018_contig182_27772_27921_+) or (bin_018_contig182_26531_26788_+) or (bin_018_contig182_26825_27085_+)

69. cytochrome aa3-600 oxidase
   2 a menaquinol [cytosol] + 4 H+ [cytosol] + dioxygen [cytosol] => 2 a menaquinone [cytosol] + 4 H+ [extracellular] + 2 H2O [cytosol]
   Genes: (bin_018_contig26_47324_47839_+) or (bin_018_contig26_47126_47317_+) or (bin_018_contig26_45892_47097_+) or (bin_018_contig26_47908_48348_+)

70. TRANS-RXN0-234
   a menaquinone + 2 H+ + 2 e- => a menaquinol  (cytosol)

71. menaquinol-cytochrome c reductase
   a menaquinol [cytosol] + 2 an oxidized [NrfB protein] [extracellular] => a menaquinone [cytosol] + 2 a reduced [NrfB protein] [extracellular] + 2 H+ [extracellular]
   Genes: (bin_018_contig103_4094_4324_+) or (bin_018_contig103_3721_4080_+)

72. TRANS-RXN0-234
   a menaquinone [cytosol] + 2 H+ [extracellular] + 2 e- [cytosol] => a menaquinol [cytosol]

73. RXN0-6554
   (S)-dihydroorotate + a menaquinone => orotate + a menaquinol  (cytosol)
   Genes: (bin_018_contig195_1763_2125_+) or (bin_018_contig184_15710_16216_+)

74. RXN0-6490
   orotate + 2 H+ + 2 e- => (S)-dihydroorotate  (cytosol)

75. dihydroorotate dehydrogenase
   a ubiquinone + (S)-dihydroorotate => a ubiquinol + orotate  (cytosol)
   Genes: (bin_018_contig195_1763_2125_+) or (bin_018_contig184_15710_16216_+)

76. RXN-15829
   2 an oxidized CycA1 cytochrome [extracellular] + a ubiquinol [cytosol] <=> 2 a reduced CycA1 cytochrome [extracellular] + a ubiquinone [cytosol] + 2 H+ [cytosol]
   Genes: (bin_018_contig103_4094_4324_+) or (bin_018_contig103_3721_4080_+)

77. RXN-11196
   D-proline + a ubiquinone => 1-pyrroline-2-carboxylate + a ubiquinol + H+  (cytosol)
   Genes: bin_018_contig173_5070_6233_+

78. 1.10.2.2-RXN
   a ubiquinol [cytosol] + 2 an oxidized [NapC protein] [extracellular] => a ubiquinone [cytosol] + 2 H+ [extracellular] + 2 a reduced [NapC protein] [extracellular]
   Genes: (bin_018_contig103_4094_4324_+) or (bin_018_contig103_3721_4080_+)

79. RXN-21454
   2 a reduced cytochrome cm552 [extracellular] + a ubiquinone [cytosol] + 2 H+ [cytosol] => 2 an oxidized cytochrome cm552 [extracellular] + a ubiquinol [cytosol]

80. RXN-21453
   an oxidized cytochrome cm552 [extracellular] + e- [cytosol] => a reduced cytochrome cm552 [extracellular]

81. RXN-21817
   2 a ubiquinol [cytosol] + dioxygen [cytosol] + 8 H+ [cytosol] => 2 a ubiquinone [cytosol] + 8 H+ [extracellular] + 2 H2O [cytosol]
   Genes: (bin_018_contig62_7111_8217_-) or (bin_018_contig62_5270_7084_-)

82. RXN0-5244
   a ubiquinone [cytosol] + 2 H+ [extracellular] + 2 e- [cytosol] => a ubiquinol [cytosol]

83. RXN0-5244
   a ubiquinone + 2 H+ + 2 e- => a ubiquinol  (cytosol)

84. ETF-QO
   a ubiquinone + a reduced electron-transfer flavoprotein => a ubiquinol + an oxidized electron-transfer flavoprotein + H+  (cytosol)
   Genes: (bin_018_contig80_2779_2940_+) or (bin_018_contig80_3624_3911_+) or (bin_018_contig80_2959_3483_+) or (bin_018_contig155_26611_27132_-) or (bin_018_contig155_25532_26548_-) or (bin_018_contig80_2259_2762_+)

85. RXN66-548
   an oxidized electron-transfer flavoprotein + 2 e- + 3 H+ => a reduced electron-transfer flavoprotein  (cytosol)

86. 1.5.5.1-RXN-YEAST
   a reduced electron-transfer flavoprotein + ubiquinone-6 => an oxidized electron-transfer flavoprotein + ubiquinol-6 + H+  (cytosol)
   Genes: (bin_018_contig80_2779_2940_+) or (bin_018_contig80_3624_3911_+) or (bin_018_contig80_2959_3483_+) or (bin_018_contig155_26611_27132_-) or (bin_018_contig155_25532_26548_-) or (bin_018_contig80_2259_2762_+)

87. RXN-16329
   oxaloacetate + 2 H+ + 2 e- => (S)-malate  (cytosol)

88. RXN-21415
   menaquinone-9 [cytosol] + 5 H+ [cytosol] + NADH [cytosol] => 4 H+ [extracellular] + menaquinol-9 [cytosol] + NAD+ [cytosol]
   Genes: (bin_018_contig2_666_1214_+) or (bin_018_contig2_141_488_+) or (bin_018_contig97_6235_7155_-) or (bin_018_contig30_559_1722_+)

89. Sedoheptulose 1,7-bisphosphate D-glyceraldehyde-3-phosphate-lyase
   D-sedoheptulose 1,7-bisphosphate <=> glycerone phosphate + D-erythrose 4-phosphate  (cytosol)
   Genes: bin_018_contig155_34136_34798_+

90. RXN-19916
   D-sedoheptulose 1-phosphate <=> glycerone phosphate + D-erythrose  (cytosol)
   Genes: bin_018_contig155_34136_34798_+

91. D-Fructose 1-phosphate D-glyceraldehyde-3-phosphate-lyase
   β-D-fructofuranose 1-phosphate <=> glycerone phosphate + D-glyceraldehyde  (cytosol)
   Genes: bin_018_contig155_34136_34798_+

92. ATP:glycerone phosphotransferase
   dihydroxyacetone + ATP <=> H+ + glycerone phosphate + ADP  (cytosol)
   Genes: (bin_018_contig45_1299_2528_-) or (bin_018_contig45_2539_2721_-)

93. ATP:D-glyceraldehyde 3-phosphotransferase
   D-glyceraldehyde + ATP <=> H+ + D-glyceraldehyde 3-phosphate + ADP  (cytosol)
   Genes: (bin_018_contig45_1299_2528_-) or (bin_018_contig45_2539_2721_-)

94. glycerol-3-phosphate dehydrogenase (ubiquinone-8)
   sn-glycerol 3-phosphate + ubiquinone-8 => ubiquinol-8 + glycerone phosphate  (cytosol)
   Genes: (bin_018_contig177_22051_22467_+) or (bin_018_contig177_13780_14445_+) or (bin_018_contig177_20889_21611_+) or (bin_018_contig177_21701_22039_+) or (bin_018_contig177_15132_15689_+) or (bin_018_contig177_14752_14958_+) or (bin_018_contig177_14408_14716_+)

95. RXN-15816
   an electron-transfer quinol [cytosol] + 2 an oxidized c-type cytochrome [extracellular] => an electron-transfer quinone [cytosol] + 2 H+ [cytosol] + 2 a reduced c-type cytochrome [extracellular]
   Genes: (bin_018_contig103_4094_4324_+) or (bin_018_contig103_3721_4080_+)

96. D-amino acid dehydrogenase (quinone)
   an electron-transfer quinone + H2O + a D-amino acid => an electron-transfer quinol + a 2-oxo carboxylate + ammonium  (cytosol)
   Genes: bin_018_contig173_5070_6233_+

97. RXN0-6678
   a 2-oxo carboxylate + ammonium + 2 e- + 2 H+ => a D-amino acid + H2O  (cytosol)

98. 2-oxo-acid carboxy-lyase
   a 2-oxo carboxylate + H+ => an aldehyde + CO2  (cytosol)
   Genes: (bin_018_contig65_7061_7399_+) or (bin_018_contig65_6770_6913_+) or (bin_018_contig65_6588_6755_+) or (bin_018_contig65_5877_6506_+)

99. RXN-20992
   2 an electron-transfer quinol [cytosol] + 4 H+ [cytosol] + dioxygen [cytosol] => 2 an electron-transfer quinone [cytosol] + 4 H+ [extracellular] + 2 H2O [cytosol]
   Genes: (bin_018_contig26_47324_47839_+) or (bin_018_contig26_47126_47317_+) or (bin_018_contig26_45892_47097_+) or (bin_018_contig26_47908_48348_+)

100. RXN0-5259
   an electron-transfer quinone [cytosol] + 2 H+ [extracellular] + 2 e- [cytosol] => an electron-transfer quinol [cytosol]

101. RXN-17801
   2 an electron-transfer quinol [cytosol] + dioxygen [cytosol] + 5 H+ [cytosol] => 2 an electron-transfer quinone [cytosol] + 5 H+ [extracellular] + 2 H2O [cytosol]
   Genes: (bin_018_contig62_7111_8217_-) or (bin_018_contig62_5270_7084_-)

102. NADH dehydrogenase (Menaquinone 7 & cpd00418 proton)
   an electron-transfer quinone + NAD(P)H + H+ => an electron-transfer quinol + NAD(P)+  (cytosol)
   Genes: bin_018_contig188_2986_3852_+

103. RXN-14819
   D-glucopyranose 6-phosphate + NAD(P)+ => 6-phospho D-glucono-1,5-lactone + NAD(P)H + H+  (cytosol)
   Genes: (bin_018_contig147_6988_7503_+) or (bin_018_contig147_7571_7840_+) or (bin_018_contig147_6692_6904_+)

104. NAD(P)H2:protein-disulfide oxidoreductase
   a protein with a disulfide bond + NAD(P)H + H+ => a protein with reduced L-cysteine residues + NAD(P)+  (cytosol)
   Genes: (bin_018_contig91_16739_17824_-) or (bin_018_contig91_17818_18144_-) or (bin_018_contig91_16226_16672_-)

105. RXN-16333
   NAD(P)+ + H+ + 2 e- => NAD(P)H  (cytosol)

106. NAD(P)H dehydrogenase (plastoquinone)
   a plastoquinone + NAD(P)H + H+ <=> a plastoquinol + NAD(P)+  (cytosol)
   Genes: bin_018_contig188_2986_3852_+

107. RXN0-7386
   a quinone + NAD(P)H + H+ <=> a quinol + NAD(P)+  (cytosol)
   Genes: bin_018_contig188_2986_3852_+

108. nicotine blue oxidoreductase
   nicotine blue leuco form + NAD(P)+ <=> nicotine blue + NAD(P)H + 3 H+  (cytosol)
   Genes: (bin_018_contig122_3816_4169_-) or (bin_018_contig122_3581_3775_-)

109. RXN-19671
   NAD(P)H + phylloquinone + H+ => NAD(P)+ + phylloquinol  (cytosol)
   Genes: bin_018_contig188_2986_3852_+

110. beta-D-Glucose:NAD+ 1-oxoreductase
   D-glucopyranose + NAD(P)+ <=> D-glucono-1,5-lactone + NAD(P)H + H+  (cytosol)
   Genes: bin_018_contig47_2822_3622_+

111. beta-D-Glucose:NADP+ 1-oxoreductase
   D-glucopyranose + NADP+ <=> D-glucono-1,5-lactone + NADPH + H+  (cytosol)

112. RXN66-546
   NAD(P)H + (3R,5S)-3-hydroxy-1-pyrroline-5-carboxylate + 2 H+ => trans-4-hydroxy-L-proline + NAD(P)+  (cytosol)
   Genes: bin_018_contig186_13107_13925_+

113. Coniferyl aldehyde:NAD oxidoreductase
   coniferaldehyde + NAD(P)+ + H2O <=> ferulate + NAD(P)H + 2 H+  (cytosol)
   Genes: bin_018_contig116_1472_1786_-

114. nitric oxide, NAD(P)H2:oxygen oxidoreductase
   2 nitric oxide + 2 dioxygen + NAD(P)H => 2 nitrate + NAD(P)+ + H+  (cytosol)
   Genes: bin_018_contig155_32279_33250_-

115. 5-methyltetrahydrofolate:NAD+ oxidoreductase
   a 5-methyltetrahydrofolate + NAD(P)+ <=> a 5,10-methylenetetrahydrofolate + NAD(P)H + H+  (cytosol)
   Genes: (bin_018_contig12_44979_45272_-) or (bin_018_contig12_44720_44974_-) or (bin_018_contig199_8241_8582_+) or (bin_018_contig12_44521_44685_-)

116. RXN0-7230
   an electron-transfer quinone + choline => an electron-transfer quinol + betaine aldehyde  (cytosol)
   Genes: (bin_018_contig21_2197_3051_+) or (bin_018_contig21_3133_3363_+) or (bin_018_contig21_1767_2144_+)

117. RXN-6268
   betaine aldehyde hydrate <=> betaine aldehyde + H2O  (cytosol)

118. RXN-17758
   betaine aldehyde + 2 H+ + 2 e- => choline  (cytosol)

119. RXN0-5259
   an electron-transfer quinone + 2 H+ + 2 e- => an electron-transfer quinol  (cytosol)

120. RXN-15815
   an oxidized c-type cytochrome [extracellular] + e- [cytosol] => a reduced c-type cytochrome [extracellular]

121. RXN-3482
   pyruvate + hydroxylamine => pyruvic oxime + H2O  (cytosol)

122. D-Alanine:2-oxoglutarate aminotransferase
   2-oxoglutarate + D-alanine <=> D-glutamate + pyruvate  (cytosol)
   Genes: (bin_018_contig163_10310_10513_+) or (bin_018_contig163_10535_10918_+)

123. pyruvate:thiamin diphosphate acetaldehydetransferase (decarboxylating)
   H+ + pyruvate + thiamine diphosphate => 2-(α-hydroxyethyl)thiamine diphosphate + CO2  (cytosol)

124. 2-(α-hydroxyethyl)-TPP:[dihydrolipoyllysine-residue acetyltransferase]-lipoyllysine acetyltransferase
   2-(α-hydroxyethyl)thiamine diphosphate + a [pyruvate dehydrogenase E2 protein] N6-lipoyl-L-lysine => a [pyruvate dehydrogenase E2 protein] N6-S-acetyldihydrolipoyl-L-lysine + thiamine diphosphate  (cytosol)

125. RXN0-6684
   pyruvate + ammonium + 2 H+ + 2 e- => D-alanine + H2O  (cytosol)

126. D-alanine:oxygen oxidoreductase (deaminating)
   D-alanine + H2O + dioxygen => pyruvate + ammonium + hydrogen peroxide  (cytosol)
   Genes: bin_018_contig50_2216_2467_-

127. 6-O-methylguanine-DNA methyltransferase
   an O6-methylguanine in DNA + a [protein]-L-cysteine => a guanine in DNA + a [protein]-S-methyl-L-cysteine  (cytosol)
   Genes: (bin_018_contig68_27037_27324_+) or (bin_018_contig200_54830_55315_+) or (bin_018_contig68_26259_26837_+)

128. RXN-17824
   an O4-methylthymine in DNA + a [protein]-L-cysteine <=> a thymine in DNA + a [protein]-S-methyl-L-cysteine  (cytosol)
   Genes: (bin_018_contig68_27037_27324_+) or (bin_018_contig200_54830_55315_+) or (bin_018_contig68_26259_26837_+)

129. RXN-18738
   an N3-methylcytosine in DNA + 2-oxoglutarate + dioxygen => a cytosine in DNA + CO2 + formaldehyde + succinate + H+  (cytosol)
   Genes: bin_018_contig4_1224_1880_+

130. single-stranded DNA(cytosine) aminohydrolase
   a cytosine in DNA + H2O => a uracil in DNA + ammonia  (cytosol)

131. UDG (ambiguous)
   a uracil in DNA + H2O => a DNA containing an apurinic/apyrimidinic site + uracil  (cytosol)
   Genes: (bin_018_contig94_6771_7079_-) or (bin_018_contig94_6202_6414_-) or (bin_018_contig94_6439_6681_-) or (bin_018_contig12_37595_38497_-)

132. AP endonuclease class I
   a DNA containing an apurinic/apyrimidinic site => a DNA with 3'-terminal unsaturated sugar + a 5'-phospho-[DNA] + H+  (cytosol)
   Genes: (bin_018_contig152_18376_18732_+) or (bin_018_contig49_3813_4139_+) or (bin_018_contig152_18773_18937_+)

133. DNA joinase
   a [DNA]-3'-hydroxyl + a 5'-phospho-[DNA] + NAD+ => a deoxyribonucleic acid + AMP + β-nicotinamide D-ribonucleotide + H+  (cytosol)
   Genes: (bin_018_contig45_6730_7572_-) or (bin_018_contig45_5491_6579_-)

134. DNA-DIRECTED-DNA-POLYMERASE-RXN
   a 2'-deoxyribonucleoside 5'-triphosphate + a deoxyribonucleic acid => diphosphate + a deoxyribonucleic acid  (cytosol)
   Genes: (bin_018_contig126_5013_5162_+) or (bin_018_contig111_11043_11531_+) or (bin_018_contig163_12116_13642_-) or (bin_018_contig78_20378_20623_-) or (bin_018_contig48_6377_6853_-) or (bin_018_contig78_19728_20252_-) or (bin_018_contig80_14930_15130_+) or (bin_018_contig111_12028_12303_+) or (bin_018_contig20_3405_3605_-) or (bin_018_contig163_13684_14394_-) or (bin_018_contig118_2_175_+) or (bin_018_contig111_9505_10641_+) or (bin_018_contig80_16052_16285_+) or (bin_018_contig80_14259_14420_+) or (bin_018_contig20_3934_4176_-) or (bin_018_contig80_15193_16014_+) or (bin_018_contig20_4191_4406_-) or (bin_018_contig49_6590_7519_+) or (bin_018_contig28_23467_23754_-) or (bin_018_contig111_10736_11002_+) or (bin_018_contig20_3632_3802_-) or (bin_018_contig66_521_1042_-) or (bin_018_contig163_11469_12119_-) or (bin_018_contig80_14728_14904_+)

135. RXN-20927
   a 2'-deoxyribonucleoside 5'-triphosphate + a deoxyribonucleic acid => a deoxyribonucleic acid + 2 phosphate  (cytosol)
   Genes: (bin_018_contig126_5013_5162_+) or (bin_018_contig111_11043_11531_+) or (bin_018_contig163_12116_13642_-) or (bin_018_contig78_20378_20623_-) or (bin_018_contig48_6377_6853_-) or (bin_018_contig78_19728_20252_-) or (bin_018_contig80_14930_15130_+) or (bin_018_contig111_12028_12303_+) or (bin_018_contig20_3405_3605_-) or (bin_018_contig163_13684_14394_-) or (bin_018_contig111_9505_10641_+) or (bin_018_contig118_2_175_+) or (bin_018_contig80_16052_16285_+) or (bin_018_contig80_14259_14420_+) or (bin_018_contig20_3934_4176_-) or (bin_018_contig80_15193_16014_+) or (bin_018_contig20_4191_4406_-) or (bin_018_contig49_6590_7519_+) or (bin_018_contig28_23467_23754_-) or (bin_018_contig111_10736_11002_+) or (bin_018_contig20_3632_3802_-) or (bin_018_contig66_521_1042_-) or (bin_018_contig163_11469_12119_-) or (bin_018_contig80_14728_14904_+)

136. Nicotinamide-D-ribonucleotide amidohydrolase
   β-nicotinamide D-ribonucleotide + H2O <=> ammonium + β-nicotinate D-ribonucleotide  (cytosol)
   Genes: bin_018_contig44_4358_4810_-

137. RXN-19301
   β-nicotinate D-ribonucleotide + 5-methoxy-6-methylbenzimidazole => 5-methoxy-6-methylbenzimidazole ribotide phosphate + nicotinate + H+  (cytosol)
   Genes: bin_018_contig75_5058_5447_+

138. RXN-19300
   β-nicotinate D-ribonucleotide + 5-methoxybenzimidazole => 5-methoxybenzimidazole ribotide phosphate + nicotinate + H+  (cytosol)
   Genes: bin_018_contig75_5058_5447_+

139. RXN-19299
   β-nicotinate D-ribonucleotide + 5-hydroxybenzimidazole => 5-hydroxybenzimidazole ribotide phosphate + nicotinate + H+  (cytosol)
   Genes: bin_018_contig75_5058_5447_+

140. Nicotinate-nucleotide:dimethylbenzimidazole
   β-nicotinate D-ribonucleotide + 5,6-dimethylbenzimidazole => α-ribazole 5'-phosphate + nicotinate + H+  (cytosol)
   Genes: bin_018_contig75_5058_5447_+

141. RXN-17918
   a [DNA ligase]-N6-(5'-adenylyl)-L-lysine + a 5'-phospho-[DNA] + 2 H+ => an adenosine-5'-diphospho-5'-[DNA] + a [DNA ligase]-L-lysine  (cytosol)

142. RXN-17919
   an adenosine-5'-diphospho-5'-[DNA] + a [DNA]-3'-hydroxyl => a deoxyribonucleic acid + AMP + H+  (cytosol)

143. RXN-17920
   NAD+ + a [DNA ligase]-L-lysine => a [DNA ligase]-N6-(5'-adenylyl)-L-lysine + β-nicotinamide D-ribonucleotide + 2 H+  (cytosol)

144. 5,6-Dihydrouracil:NAD+ oxidoreductase
   5,6-dihydrouracil + NAD+ <=> uracil + NADH + H+  (cytosol)
   Genes: (bin_018_contig68_24957_26072_-) or (bin_018_contig68_23996_24790_-) or (bin_018_contig68_23454_23900_-)

145. formaldehyde thf binding
   formaldehyde + a tetrahydrofolate => a 5,10-methylenetetrahydrofolate + H2O  (cytosol)

146. RXN0-986
   an N1-ethyladenine in DNA + 2-oxoglutarate + dioxygen => an adenine in DNA + acetaldehyde + succinate + CO2  (cytosol)
   Genes: bin_018_contig4_1224_1880_+

147. modification methylase
   S-adenosyl-L-methionine + an adenine in DNA => S-adenosyl-L-homocysteine + an N6-methyladenine in DNA + H+  (cytosol)
   Genes: (bin_018_contig55_12577_13062_+) or (bin_018_contig25_3837_4235_+) or (bin_018_contig55_13046_13663_+) or (bin_018_contig25_4369_4542_+) or (bin_018_contig86_672_1547_+)

148. S-Adenosyl-L-homocysteine homocysteinylribohydrolase
   S-adenosyl-L-homocysteine + H2O <=> S-ribosyl-L-homocysteine + adenine  (cytosol)
   Genes: bin_018_contig202_7696_8307_-

149. RXN-15139
   adenine + 2 hydroxyl radical => isoguanine + H2O  (cytosol)

150. S-Adenosyl-L-homocysteine aminohydrolase
   S-adenosyl-L-homocysteine + H2O + H+ => ammonium + S-inosyl-L-homocysteine  (cytosol)
   Genes: (bin_018_contig199_14504_14866_+) or (bin_018_contig199_13507_14493_+)

151. RXN-18737
   an N1-methyladenine in DNA + 2-oxoglutarate + dioxygen => an adenine in DNA + CO2 + formaldehyde + succinate  (cytosol)
   Genes: bin_018_contig4_1224_1880_+

152. DNA oxidative demethylase
   a methylated nucleobase within DNA + dioxygen + 2-oxoglutarate => a nucleobase within DNA + CO2 + formaldehyde + succinate  (cytosol)
   Genes: bin_018_contig4_1224_1880_+

153. RXN0-984
   N1-methyladenine + dioxygen + 2-oxoglutarate => adenine + CO2 + formaldehyde + succinate  (cytosol)
   Genes: bin_018_contig4_1224_1880_+

154. RXN-18739
   1-methyl-dAMP + 2-oxoglutarate + dioxygen => dAMP + formaldehyde + succinate + CO2  (cytosol)
   Genes: bin_018_contig4_1224_1880_+

155. RXN0-7280
   1-methyl-dATP + 2-oxoglutarate + dioxygen => dATP + formaldehyde + succinate + CO2  (cytosol)
   Genes: bin_018_contig4_1224_1880_+

156. RXN-14290
   dATP + 2 hydroxyl radical => 2-hydroxy-dATP + H2O  (cytosol)

157. Oxalosuccinate:NADP+ oxidoreductase (decarboxylating)
   oxalosuccinate + H+ <=> 2-oxoglutarate + CO2  (cytosol)

158. acetyl-CoA:phosphinothricin N-acetyltransferase
   L-phosphinothricin + acetyl-CoA => H+ + CoA + N-acetylphosphinothricin  (cytosol)
   Genes: bin_018_contig129_3818_4228_+